Lactobacillus sakei strain WiKim0063 (Tjmoutinho/Lactobacillus): Glycerophospholipid metabolism
Organism: Latilactobacillus sakei
9 reactions and 11 genes.
The model file names no subsystems; reactions are grouped by the subsystem or pathway that their identifiers have in BiGG, VMH, KEGG or MetaCyc, so a group may be only a fragment of its pathway.

reaction | equation | compartment | EC | gene rule | PMID
sn-Glycero-3-phosphocholine glycerophosphohydrolase | H2O + Glycerophosphocholine → H+ + Glycerol-3-phosphate + Choline | cytosol | 3.1.4.2, 3.1.4.46 | 1599__SBML_DOT7SBML_DOT__peg_._156 or 1599__SBML_DOT7SBML_DOT__peg_._1764 or 1599__SBML_DOT7SBML_DOT__peg_._1765 or 1599__SBML_DOT7SBML_DOT__peg_._1935 | -
sn-Glycerol-3-phosphate:NADP+ 2-oxidoreductase | NADP + Glycerol-3-phosphate ⇌ NADPH + H+ + Glycerone-phosphate | cytosol | 1.1.1.94 | 1599__SBML_DOT7SBML_DOT__peg_._80 or 1599__SBML_DOT7SBML_DOT__peg_._80 | -
sn-Glycerol-3-phosphate:NAD+ 2-oxidoreductase | NAD + Glycerol-3-phosphate ⇌ NADH + H+ + Glycerone-phosphate | cytosol | 1.1.1.8, 1.1.1.94 | 1599__SBML_DOT7SBML_DOT__peg_._80 or 1599__SBML_DOT7SBML_DOT__peg_._80 | -
sn-Glycerol-3-phosphate:(acceptor) 2-oxidoreductase | FAD + H+ + Glycerol-3-phosphate ⇌ Glycerone-phosphate + FADH2 | cytosol | 1.1.5.3, 1.1.99.5 | 1599__SBML_DOT7SBML_DOT__peg_._205 | -
sn-Glycero-3-phosphoethanolamine glycerophosphohydrolase | H2O + Glycerophosphoethanolamine ⇌ H+ + Glycerol-3-phosphate + Aminoethanol | cytosol | 3.1.4.2, 3.1.4.46 | 1599__SBML_DOT7SBML_DOT__peg_._156 or 1599__SBML_DOT7SBML_DOT__peg_._1764 or 1599__SBML_DOT7SBML_DOT__peg_._1765 or 1599__SBML_DOT7SBML_DOT__peg_._1935 | -
CTP:sn-glycerol-3-phosphate cytidylyltransferase | CTP + Glycerol-3-phosphate ⇌ PPi + CDPglycerol | cytosol | 2.7.7.39 | 1599__SBML_DOT7SBML_DOT__peg_._1193 | -
ethanolamine ammonia-lyase (acetaldehyde-forming) | Aminoethanol ⇌ NH3 + Acetaldehyde | cytosol | 4.3.1.7 | 1599__SBML_DOT7SBML_DOT__peg_._1174 or 1599__SBML_DOT7SBML_DOT__peg_._209 | -
ATP:choline phosphotransferase | ATP + Choline ⇌ ADP + H+ + Phosphocholine | cytosol | 2.7.1.32 | 1599__SBML_DOT7SBML_DOT__peg_._518 | -
CTP:ethanolamine-phosphate cytidylyltransferase | CTP + Phosphoethanolamine ⇌ PPi + CDPethanolamine | cytosol | 2.7.7.14 | 1599__SBML_DOT7SBML_DOT__peg_._1006 | -

Genes: 1599__SBML_DOT7SBML_DOT__peg_._1174, 1599__SBML_DOT7SBML_DOT__peg_._209, 1599__SBML_DOT7SBML_DOT__peg_._80, 1599__SBML_DOT7SBML_DOT__peg_._156, 1599__SBML_DOT7SBML_DOT__peg_._1764, 1599__SBML_DOT7SBML_DOT__peg_._1765, 1599__SBML_DOT7SBML_DOT__peg_._1935, 1599__SBML_DOT7SBML_DOT__peg_._1006, 1599__SBML_DOT7SBML_DOT__peg_._518, 1599__SBML_DOT7SBML_DOT__peg_._205, 1599__SBML_DOT7SBML_DOT__peg_._1193